# Microbial metabolism in diverse environments - Thermus aquaticus (part 2 of 2)
KEGG pathway taq01120
Organism: Thermus aquaticus (Prokaryotes > Bacteria > Deinococcota > Thermus)
Projected from a reference pathway through KEGG orthologs, so not all of it need apply to this organism.

## Further reactions
trans-Cinnamate <=> cis-3-(3-Carboxyethenyl)-3,5-cyclohexadiene-1,2-diol. trans-Cinnamate + Oxygen + NADH + H+ <=> cis-3-(3-Carboxyethenyl)-3,5-cyclohexadiene-1,2-diol + NAD+ (R06783, EC 1.14.12.19). Catalysed by 3-phenylpropionate/trans-cinnamate dioxygenase ferredoxin component: TO73_0290.
Acetate <=> Acetyl-CoA. ATP + Acetate + CoA <=> AMP + Diphosphate + Acetyl-CoA (R00235, EC 6.2.1.1). Catalysed by acetyl-CoA synthetase: TO73_1613.
Formate + Tetrahydrofolate <=> 10-Formyltetrahydrofolate. Tetrahydrofolate + Formate + ATP <=> ADP + Orthophosphate + 10-Formyltetrahydrofolate (R00943, EC 6.3.4.3). Catalysed by formate--tetrahydrofolate ligase: TO73_0165.
10-Formyltetrahydrofolate <=> 5,10-Methenyltetrahydrofolate. 5,10-Methenyltetrahydrofolate + H2O <=> 10-Formyltetrahydrofolate + H+ (R01655, EC 3.5.4.9). Catalysed by methylenetetrahydrofolate dehydrogenase (NADP+) / methenyltetrahydrofolate cyclohydrolase: TO73_0753.
5,10-Methenyltetrahydrofolate <=> 5,10-Methylenetetrahydrofolate. 5,10-Methylenetetrahydrofolate + NADP+ <=> 5,10-Methenyltetrahydrofolate + NADPH (R01220, EC 1.5.1.5). Catalysed by methylenetetrahydrofolate dehydrogenase (NADP+) / methenyltetrahydrofolate cyclohydrolase: TO73_0753.
5,10-Methylenetetrahydrofolate <=> 5-Methyltetrahydrofolate. 5-Methyltetrahydrofolate + NAD+ <=> 5,10-Methylenetetrahydrofolate + NADH + H+ (R07168, EC 1.5.1.54). Catalysed by methylenetetrahydrofolate reductase (NADH): TO73_0070.
Cadaverine <=> 5-Aminopentanal. Cadaverine + 2-Oxoglutarate <=> 5-Aminopentanal + L-Glutamate (R12214, EC 2.6.1.82). Catalysed by putrescine aminotransferase: TO73_0717.
(2R)-O-Phospho-3-sulfolactate <=> (2R)-3-Sulfolactate. (2R)-O-Phospho-3-sulfolactate + H2O <=> (2R)-3-Sulfolactate + Orthophosphate (R05789, EC 3.1.3.71). Catalysed by 2-phosphosulfolactate phosphatase: TO73_0631.
(2R)-3-Sulfolactate <=> 3-Sulfopyruvate. (2R)-3-Sulfolactate + NAD+ <=> 3-Sulfopyruvate + NADH + H+ (R07136, EC 1.1.1.37). Catalysed by malate dehydrogenase: TO73_1768.
D-Glyceraldehyde <=> D-Glycerate. D-Glyceraldehyde + H2O + Oxidized ferredoxin <=> D-Glycerate + H+ + Reduced ferredoxin (R08571, EC 1.2.7.5). Catalysed by aldehyde:ferredoxin oxidoreductase: TO73_1027, TO73_1527, TO73_2132.
L-Aspartate <=> 4-Phospho-L-aspartate. ATP + L-Aspartate <=> ADP + 4-Phospho-L-aspartate (R00480, EC 2.7.2.4). Catalysed by aspartate kinase: TO73_1769.
4-Phospho-L-aspartate <=> L-Aspartate 4-semialdehyde. L-Aspartate 4-semialdehyde + Orthophosphate + NADP+ <=> 4-Phospho-L-aspartate + NADPH + H+ (R02291, EC 1.2.1.11). Catalysed by aspartate-semialdehyde dehydrogenase: TO73_1359.
D-Fructose 6-phosphate <=> D-Fructose 1,6-bisphosphate. ATP + D-Fructose 6-phosphate <=> ADP + D-Fructose 1,6-bisphosphate (R00756, EC 2.7.1.11). Catalysed by 6-phosphofructokinase 1: TO73_2381.
Oxaloacetate <=> Phosphoenolpyruvate. ATP + Oxaloacetate <=> ADP + Phosphoenolpyruvate + CO2 (R00341, EC 4.1.1.49). Catalysed by phosphoenolpyruvate carboxykinase (ATP): TO73_2239.
Sulfate <=> Adenylyl sulfate. ATP + Sulfate <=> Diphosphate + Adenylyl sulfate (R00529, EC 2.7.7.4). Catalysed by sulfate adenylyltransferase: TO73_0872.
3'-Phosphoadenylyl sulfate <=> Sulfite. Thioredoxin + 3'-Phosphoadenylyl sulfate <=> Thioredoxin disulfide + Sulfite + Adenosine 3',5'-bisphosphate (R02021, EC 1.8.4.8). Catalysed by phosphoadenosine phosphosulfate reductase: TO73_0875.
2-Oxo-2,3-dihydrofuran-5-acetate <=> 3-Oxoadipate. 2-Oxo-2,3-dihydrofuran-5-acetate + H2O <=> 3-Oxoadipate (R02991, EC 3.1.1.24). Catalysed by 3-oxoadipate enol-lactonase: TO73_0930.
Thiosulfate <=> Sulfate. Thiosulfate + 5 H2O + 8 Ferricytochrome c <=> 2 Sulfate + 8 Ferrocytochrome c + 10 H+ (R10151). Catalysed by L-cysteine S-thiosulfotransferase: TO73_0517; L-cysteine S-thiosulfotransferase: TO73_0516; sulfane dehydrogenase subunit SoxC: TO73_0521; sulfur-oxidizing protein SoxY: TO73_0514; sulfur-oxidizing protein SoxZ: TO73_0515; S-disulfanyl-L-cysteine oxidoreductase SoxD: TO73_0522.
(Z)-But-2-ene-1,2,3-tricarboxylate <=> (2S,3R)-3-Hydroxybutane-1,2,3-tricarboxylate. (2S,3R)-3-Hydroxybutane-1,2,3-tricarboxylate <=> (Z)-But-2-ene-1,2,3-tricarboxylate + H2O (R04425, EC 4.2.1.99). Catalysed by aconitate hydratase A / 2-methylisocitrate dehydratase: TO73_1591.
Glycolate <=> Glyoxylate. Glycolate + Oxygen <=> Glyoxylate + Hydrogen peroxide (R00475, EC 1.1.3.15). Catalysed by glycolate dehydrogenase FAD-linked subunit: TO73_1473, TO73_1827; glycolate dehydrogenase FAD-binding subunit: TO73_1828; glycolate dehydrogenase iron-sulfur subunit: TO73_1829.
Glycolate <=> Glyoxylate. Glycolate + Acceptor <=> Glyoxylate + Reduced acceptor (R00476, EC 1.1.99.14). Catalysed by glycolate dehydrogenase FAD-linked subunit: TO73_1473, TO73_1827; glycolate dehydrogenase FAD-binding subunit: TO73_1828; glycolate dehydrogenase iron-sulfur subunit: TO73_1829.
Glycolate <=> Glyoxylate. Glycolate + NAD+ <=> Glyoxylate + NADH + H+ (R00717, EC 1.1.1.26). Catalysed by glyoxylate reductase: TO73_1487.
(S)-Malate <=> Glyoxylate. (S)-Malate + CoA <=> Acetyl-CoA + H2O + Glyoxylate (R00472, EC 2.3.3.9). Catalysed by malate synthase: TO73_0627.
Pyruvate <=> Phosphoenolpyruvate. ATP + Pyruvate <=> ADP + Phosphoenolpyruvate (R00200, EC 2.7.1.40). Catalysed by pyruvate kinase: TO73_0004.
Pyruvate <=> Acetyl-CoA. Pyruvate + CoA + NAD+ <=> Acetyl-CoA + CO2 + NADH + H+ (R00209, EC 1.2.1.104). Catalysed by pyruvate dehydrogenase E1 component subunit alpha: TO73_1096; pyruvate dehydrogenase E1 component subunit beta: TO73_1095; pyruvate dehydrogenase E1 component: TO73_2201; dihydrolipoyl dehydrogenase: TO73_0136, TO73_0156; pyruvate dehydrogenase E2 component (dihydrolipoyllysine-residue acetyltransferase): TO73_2200.
(S)-3-Hydroxybutanoyl-CoA <=> Acetoacetyl-CoA. (S)-3-Hydroxybutanoyl-CoA + NADP+ <=> Acetoacetyl-CoA + NADPH + H+ (R01976, EC 1.1.1.157). Catalysed by 3-hydroxybutyryl-CoA dehydrogenase: TO73_1370.
L-Glutamate <=> L-Glutamine. 2 L-Glutamate + NADP+ <=> L-Glutamine + 2-Oxoglutarate + NADPH + H+ (R00114, EC 1.4.1.13). Catalysed by glutamate synthase (NADPH) large chain: TO73_1958.
L-Glutamate <=> 2-Oxoglutarate. L-Glutamate + NAD+ + H2O <=> 2-Oxoglutarate + Ammonia + NADH + H+ (R00243, EC 1.4.1.3). Catalysed by glutamate dehydrogenase (NAD(P)+): TO73_0415, TO73_0416.
2-Oxoglutarate <=> Succinyl-CoA. 2-Oxoglutarate + CoA + NAD+ <=> Succinyl-CoA + CO2 + NADH + H+ (R08549, EC 1.2.1.105). Catalysed by 2-oxoglutarate dehydrogenase E1 component: TO73_0154; dihydrolipoyl dehydrogenase: TO73_0136, TO73_0156; 2-oxoglutarate dehydrogenase E2 component (dihydrolipoamide succinyltransferase): TO73_0155.
4-Aminobutanoate <=> Succinate semialdehyde. 4-Aminobutanoate + 2-Oxoglutarate <=> Succinate semialdehyde + L-Glutamate (R01648, EC 2.6.1.19). Catalysed by 4-aminobutyrate aminotransferase: TO73_0841.
L-Glutamate <=> L-Glutamyl-tRNA(Glu). tRNA(Glu) + L-Glutamate + ATP <=> L-Glutamyl-tRNA(Glu) + Diphosphate + AMP (R05578, EC 6.1.1.17). Catalysed by glutamyl-tRNA synthetase: TO73_0648.
L-Glutamyl-tRNA(Glu) <=> (S)-4-Amino-5-oxopentanoate. L-Glutamyl-tRNA(Glu) + NADPH + H+ <=> (S)-4-Amino-5-oxopentanoate + tRNA(Glu) + NADP+ (R04109, EC 1.2.1.70). Catalysed by glutamyl-tRNA reductase: TO73_0455.
(S)-4-Amino-5-oxopentanoate <=> 5-Aminolevulinate. 5-Aminolevulinate <=> (S)-4-Amino-5-oxopentanoate (R02272, EC 5.4.3.8). Catalysed by glutamate-1-semialdehyde 2,1-aminomutase: TO73_1094.
5-Aminolevulinate <=> Porphobilinogen. 2 5-Aminolevulinate <=> Porphobilinogen + 2 H2O (R00036, EC 4.2.1.24). Catalysed by porphobilinogen synthase: TO73_0493.
Porphobilinogen <=> Hydroxymethylbilane. 4 Porphobilinogen + H2O <=> Hydroxymethylbilane + 4 Ammonia (R00084, EC 2.5.1.61). Catalysed by hydroxymethylbilane synthase: TO73_2199.
Hydroxymethylbilane <=> Uroporphyrinogen III. Hydroxymethylbilane <=> Uroporphyrinogen III + H2O (R03165, EC 4.2.1.75). Catalysed by uroporphyrinogen-III synthase: TO73_0454, TO73_0877.
Uroporphyrinogen III <=> Precorrin 2. 2 S-Adenosyl-L-methionine + Uroporphyrinogen III <=> 2 S-Adenosyl-L-homocysteine + Precorrin 2 (R03194, EC 2.1.1.107). Catalysed by uroporphyrin-III C-methyltransferase: TO73_0873, TO73_1007.
Isocitrate <=> Glyoxylate. Isocitrate <=> Succinate + Glyoxylate (R00479, EC 4.1.3.1). Catalysed by isocitrate/methylisocitrate lyase: TO73_0295.
3-Phospho-D-glycerate <=> 3-Phosphonooxypyruvate. 3-Phospho-D-glycerate + NAD+ <=> 3-Phosphonooxypyruvate + NADH + H+ (R01513, EC 1.1.1.95). Catalysed by D-3-phosphoglycerate dehydrogenase / 2-oxoglutarate reductase: TO73_0953.
Glycerone phosphate <=> Methylglyoxal. Glycerone phosphate <=> Methylglyoxal + Orthophosphate (R01016, EC 4.2.3.3). Catalysed by methylglyoxal synthase: TO73_0117.
D-Ribose 5-phosphate <=> 5-Phospho-alpha-D-ribose 1-diphosphate. ATP + D-Ribose 5-phosphate <=> AMP + 5-Phospho-alpha-D-ribose 1-diphosphate (R01049, EC 2.7.6.1). Catalysed by ribose-phosphate pyrophosphokinase: TO73_1804, TO73_2092.
Hydrogen sulfide + O-Acetyl-L-serine <=> Acetate + L-Cysteine. O-Acetyl-L-serine + Hydrogen sulfide <=> L-Cysteine + Acetate (R00897, EC 2.5.1.47). Catalysed by cysteine synthase: TO73_0013.
L-Serine <=> 5,10-Methylenetetrahydromethanopterin. L-Serine + 5,6,7,8-Tetrahydromethanopterin <=> 5,10-Methylenetetrahydromethanopterin + Glycine + H2O (R09099, EC 2.1.2.1). Catalysed by glycine hydroxymethyltransferase: TO73_0437.
2-Phospho-D-glycerate <=> 3-Phospho-D-glycerate (R01518, EC 5.4.2.11, 5.4.2.12). Catalysed by 2,3-bisphosphoglycerate-dependent phosphoglycerate mutase: TO73_0054, TO73_0865; 2,3-bisphosphoglycerate-independent phosphoglycerate mutase: TO73_1905.
alpha-D-Glucose 6-phosphate <=> beta-D-Fructose 6-phosphate (R02740, EC 5.3.1.9). Catalysed by glucose-6-phosphate isomerase: TO73_2240.
4-Hydroxybenzoate <=> Phenol. 4-Hydroxybenzoate <=> Phenol + CO2 (R01238, EC 4.1.1.61). Catalysed by flavin prenyltransferase: TO73_0088.
2,3-Dihydroxytoluene <=> 2-Hydroxy-6-keto-2,4-heptadienoate. 2,3-Dihydroxytoluene + Oxygen <=> 2-Hydroxy-6-keto-2,4-heptadienoate (R04089, EC 1.13.11.2). Catalysed by catechol 2,3-dioxygenase: TO73_1469.
L-Aspartate 4-semialdehyde <=> (2S,4S)-4-Hydroxy-2,3,4,5-tetrahydrodipicolinate. L-Aspartate 4-semialdehyde + Pyruvate <=> (2S,4S)-4-Hydroxy-2,3,4,5-tetrahydrodipicolinate + H2O (R10147, EC 4.3.3.7). Catalysed by 4-hydroxy-tetrahydrodipicolinate synthase: TO73_1005.
3-Hydroxypimeloyl-CoA <=> 3-Oxopimeloyl-CoA. 3-Hydroxypimeloyl-CoA + NAD+ <=> 3-Oxopimeloyl-CoA + NADH + H+ (R05305, EC 1.1.1.35). Catalysed by 3-hydroxyacyl-CoA dehydrogenase: TO73_1062.
3-Oxopimeloyl-CoA <=> Glutaryl-CoA. 3-Oxopimeloyl-CoA + CoA <=> Glutaryl-CoA + Acetyl-CoA (R05586, EC 2.3.1.16). Catalysed by acetyl-CoA acyltransferase: TO73_0831, TO73_1061.
Ammonia <=> L-Glutamine. ATP + L-Glutamate + Ammonia <=> ADP + Orthophosphate + L-Glutamine (R00253, EC 6.3.1.2). Catalysed by glutamine synthetase: TO73_0604.
3'-Phosphoadenylyl sulfate <=> Adenylyl sulfate. 3'-Phosphoadenylyl sulfate + H2O <=> Adenylyl sulfate + Orthophosphate (R00508, EC 3.1.3.7). Catalysed by bifunctional oligoribonuclease and PAP phosphatase NrnA: TO73_1907.
Sulfite <=> Sulfate. Sulfite + Oxygen + H2O <=> Sulfate + Hydrogen peroxide (R00533, EC 1.8.3.1). Catalysed by sulfite oxidase: TO73_0608.
Hydrogen sulfide <=> Sulfur. Hydrogen sulfide + NAD+ <=> Sulfur + NADH + H+ (R10419, EC 1.8.1.18). Catalysed by CoA-dependent NAD(P)H sulfur oxidoreductase: TO73_0296.
Hydrogen sulfide <=> Sulfur. Hydrogen sulfide + NADP+ <=> Sulfur + NADPH + H+ (R10438, EC 1.8.1.18). Catalysed by CoA-dependent NAD(P)H sulfur oxidoreductase: TO73_0296.
Thiosulfate <=> Sulfite. Thiosulfate + Cyanide ion <=> Sulfite + Thiocyanate (R01931, EC 2.8.1.1). Catalysed by thiosulfate/3-mercaptopyruvate sulfurtransferase: TO73_1113, TO73_2078.
UDP-glucose <=> UDP-glucuronate. UDP-glucose + H2O + 2 NAD+ <=> UDP-glucuronate + 2 NADH + 2 H+ (R00286, EC 1.1.1.22). Catalysed by UDPglucose 6-dehydrogenase: TO73_0773.
D-Fructose 1-phosphate <=> Glycerone phosphate. D-Fructose 1-phosphate <=> Glycerone phosphate + D-Glyceraldehyde (R02568, EC 4.1.2.13). Catalysed by fructose 1,6-bisphosphate aldolase/phosphatase: TO73_0862; fructose-bisphosphate aldolase, class II: TO73_0224.
beta-D-Glucose <=> beta-D-Glucose 6-phosphate. ATP + beta-D-Glucose <=> ADP + beta-D-Glucose 6-phosphate (R01600, EC 2.7.1.2). Catalysed by glucokinase: TO73_2286.
alpha-D-Glucose <=> alpha-D-Glucose 6-phosphate. ATP + alpha-D-Glucose <=> ADP + alpha-D-Glucose 6-phosphate (R01786, EC 2.7.1.2). Catalysed by glucokinase: TO73_2286.
D-Glucose 1-phosphate <=> alpha-D-Glucose 6-phosphate (R00959, EC 5.4.2.2). Catalysed by phosphoglucomutase: TO73_0040.
Benzoyl phosphate <=> Benzoate. Benzoyl phosphate + H2O <=> Benzoate + Orthophosphate (R01421, EC 3.6.1.7). Catalysed by acylphosphatase: TO73_1400.
L-Homoserine <=> O-Phospho-L-homoserine. ATP + L-Homoserine <=> ADP + O-Phospho-L-homoserine (R01771, EC 2.7.1.39). Catalysed by homoserine kinase: TO73_0538.
O-Phospho-L-homoserine <=> L-Threonine. O-Phospho-L-homoserine + H2O <=> L-Threonine + Orthophosphate (R01466, EC 4.2.3.1). Catalysed by threonine synthase: TO73_1845.
L-Threonine <=> Glycine. L-Threonine <=> Glycine + Acetaldehyde (R00751, EC 4.1.2.48). Catalysed by threonine aldolase: TO73_1273.
L-Homoserine <=> L-Aspartate 4-semialdehyde. L-Homoserine + NAD+ <=> L-Aspartate 4-semialdehyde + NADH + H+ (R01773, EC 1.1.1.3). Catalysed by homoserine dehydrogenase: TO73_1847.
L-Homoserine <=> L-Aspartate 4-semialdehyde. L-Homoserine + NADP+ <=> L-Aspartate 4-semialdehyde + NADPH + H+ (R01775, EC 1.1.1.3). Catalysed by homoserine dehydrogenase: TO73_1847.
L-Homoserine <=> O-Succinyl-L-homoserine. Succinyl-CoA + L-Homoserine <=> CoA + O-Succinyl-L-homoserine (R01777, EC 2.3.1.46). Catalysed by homoserine O-acetyltransferase/O-succinyltransferase: TO73_1091.
4-Hydroxyphenylacetate <=> 3,4-Dihydroxyphenylacetate. 4-Hydroxyphenylacetate + Oxygen + NADH + H+ <=> 3,4-Dihydroxyphenylacetate + NAD+ + H2O (R02698, EC 1.14.14.9). Catalysed by 4-hydroxyphenylacetate 3-monooxygenase: TO73_1002; flavin reductase (NADH): TO73_1001.
L-Fuculose 1-phosphate <=> (S)-Lactaldehyde + Glycerone phosphate. L-Fuculose 1-phosphate <=> Glycerone phosphate + (S)-Lactaldehyde (R02262, EC 4.1.2.17). Catalysed by L-fuculose-phosphate aldolase: TO73_0325.
2-Carboxy-2,5-dihydro-5-oxofuran-2-acetate <=> 2-Oxo-2,3-dihydrofuran-5-acetate. 2-Carboxy-2,5-dihydro-5-oxofuran-2-acetate <=> 2-Oxo-2,3-dihydrofuran-5-acetate + CO2 (R03470, EC 4.1.1.44). Catalysed by 4-carboxymuconolactone decarboxylase: TO73_0453.
3-Hydroxy-3-(4-methylpent-3-en-1-yl)glutaryl-CoA <=> 7-Methyl-3-oxo-6-octenoyl-CoA. 3-Hydroxy-3-(4-methylpent-3-en-1-yl)glutaryl-CoA <=> 7-Methyl-3-oxo-6-octenoyl-CoA + Acetate (R08090, EC 4.1.3.4). Catalysed by hydroxymethylglutaryl-CoA lyase: TO73_1817.
7-Methyl-3-oxo-6-octenoyl-CoA <=> 5-Methylhex-4-enoyl-CoA + Acetyl-CoA. 7-Methyl-3-oxo-6-octenoyl-CoA + CoA <=> 5-Methylhex-4-enoyl-CoA + Acetyl-CoA (R08091, EC 2.3.1.16). Catalysed by acetyl-CoA acyltransferase: TO73_0831, TO73_1061.
5-Methyl-3-oxo-4-hexenoyl-CoA <=> 3-Methylcrotonyl-CoA. 5-Methyl-3-oxo-4-hexenoyl-CoA + CoA <=> 3-Methylcrotonyl-CoA + Acetyl-CoA (R08095, EC 2.3.1.16). Catalysed by acetyl-CoA acyltransferase: TO73_0831, TO73_1061.
N-Succinyl-LL-2,6-diaminoheptanedioate <=> N-Succinyl-2-L-amino-6-oxoheptanedioate. N-Succinyl-LL-2,6-diaminoheptanedioate + 2-Oxoglutarate <=> N-Succinyl-2-L-amino-6-oxoheptanedioate + L-Glutamate (R04475, EC 2.6.1.17). Catalysed by N-succinyldiaminopimelate aminotransferase: TO73_1097.
3-Sulfocatechol <=> 2-Hydroxymuconate. 3-Sulfocatechol + Oxygen + H2O <=> 2-Hydroxymuconate + Sulfite (R07795, EC 1.13.11.2). Catalysed by catechol 2,3-dioxygenase: TO73_1469.
3-Vinylcatechol <=> 2-Hydroxy-6-oxoocta-2,4,7-trienoate. 3-Vinylcatechol + Oxygen <=> 2-Hydroxy-6-oxoocta-2,4,7-trienoate (R05404, EC 1.13.11.2). Catalysed by catechol 2,3-dioxygenase: TO73_1469.
Benzoylacetyl-CoA <=> Benzoyl-CoA. Benzoylacetyl-CoA + CoA <=> Benzoyl-CoA + Acetyl-CoA (R05506, EC 2.3.1.16). Catalysed by acetyl-CoA acyltransferase: TO73_0831, TO73_1061.
Phenylpropanoate <=> cis-3-(Carboxy-ethyl)-3,5-cyclo-hexadiene-1,2-diol. Phenylpropanoate + Oxygen + NADH + H+ <=> cis-3-(Carboxy-ethyl)-3,5-cyclo-hexadiene-1,2-diol + NAD+ (R06782, EC 1.14.12.19). Catalysed by 3-phenylpropionate/trans-cinnamate dioxygenase ferredoxin component: TO73_0290.
4-Chlorocatechol <=> 5-Chloro-2-hydroxymuconic semialdehyde. 4-Chlorocatechol + Oxygen <=> 5-Chloro-2-hydroxymuconic semialdehyde (R05406, EC 1.13.11.2). Catalysed by catechol 2,3-dioxygenase: TO73_1469.
Ferulate <=> Feruloyl-CoA. Ferulate + CoA + ATP <=> Feruloyl-CoA + Products of ATP breakdown (R05744, EC 6.2.1.34). Catalysed by trans-feruloyl-CoA synthase: TO73_0929.
3,24-Dioxocholest-4-en-26-oyl-CoA <=> 3-Oxochol-4-en-24-oyl-CoA. 3,24-Dioxocholest-4-en-26-oyl-CoA + CoA <=> 3-Oxochol-4-en-24-oyl-CoA + Propanoyl-CoA (R13467, EC 2.3.1.16). Catalysed by acetyl-CoA acyltransferase: TO73_0831, TO73_1061.
3,22-Dioxochol-4-en-24-oyl-CoA <=> 3-Oxopregnene-20-carboxyl-CoA. 3,22-Dioxochol-4-en-24-oyl-CoA + CoA <=> 3-Oxopregnene-20-carboxyl-CoA + Acetyl-CoA (R13471, EC 2.3.1.16). Catalysed by acetyl-CoA acyltransferase: TO73_0831, TO73_1061.
3-[(3aS,4S,5R,7aS)-5-Hydroxy-7a-methyl-1-oxooctahydro-1H-inden-4-yl]-3-oxopropanoyl-CoA <=> (3aS,4S,5R,7aS)-5-Hydroxy-7a-methyl-1-oxooctahydro-1H-indene-4-carboxyl-CoA + Acetyl-CoA. 3-[(3aS,4S,5R,7aS)-5-Hydroxy-7a-methyl-1-oxooctahydro-1H-inden-4-yl]-3-oxopropanoyl-CoA + CoA <=> (3aS,4S,5R,7aS)-5-Hydroxy-7a-methyl-1-oxooctahydro-1H-indene-4-carboxyl-CoA + Acetyl-CoA (R13479, EC 2.3.1.16). Catalysed by acetyl-CoA acyltransferase: TO73_0831, TO73_1061.
9-Carboxy-6-methyl-3,7-dioxononanoyl-CoA <=> 7-Carboxy-4-methyl-5-oxoheptanoyl-CoA. 9-Carboxy-6-methyl-3,7-dioxononanoyl-CoA + CoA <=> 7-Carboxy-4-methyl-5-oxoheptanoyl-CoA + Acetyl-CoA (R13483, EC 2.3.1.16). Catalysed by acetyl-CoA acyltransferase: TO73_0831, TO73_1061.

## Modules complete in this genome
Pentose phosphate pathway, non-oxidative phase, fructose-6P => ribose-5P (M00007)
CAM (Crassulacean acid metabolism), dark (M00168)
Sulfur reduction, sulfur => sulfide (M00986)
